FOLATE-SYN-GS1 in an organism or community that the file does not name
Subsystem of GCA_000010425.1 (dienerlab/2026_strain_course), a genome-scale metabolic model of an organism or community that the file does not name. It holds 21 reactions and 6 genes.

reaction | equation | compartment | EC | gene rule | PMID
rxn00299_c0: GTP 7,8-8,9-dihydrolase | H2O + GTP -> 2 H+ + Formate + 7,8-Dihydroneopterin 3'-triphosphate | cytosol | 3.5.4.16 | AP009256_1_421 | -
rxn03419_c0: formamidopyrimidine nucleoside triphosphate amidohydrolase | H2O + Formamidopyrimidine nucleoside triphosphate <-> H+ + Formate + 2,5-Diaminopyrimidine nucleoside triphosphate | cytosol | 3.5.4.16 | AP009256_1_421 | -
rxn03421_c0: 2,5-Diaminopyrimidine nucleoside triphosphate mutase | 2,5-Diaminopyrimidine nucleoside triphosphate <-> 2,5-Diamino-6-(5'-triphosphoryl-3',4'-trihydroxy-2'-oxopentyl)- amino-4-oxopyrimidine | cytosol | 3.5.4.16 | AP009256_1_421 | -
rxn03174_c0: 2-Amino-4-hydroxy-6-(erythro-1,2,3-trihydroxypropyl) dihydropteridine triphosphate hydrolase | 2,5-Diamino-6-(5'-triphosphoryl-3',4'-trihydroxy-2'-oxopentyl)- amino-4-oxopyrimidine -> H2O + 7,8-Dihydroneopterin 3'-triphosphate | cytosol | 3.5.4.16 | AP009256_1_421 | -
rxn03167_c0: 2-Amino-4-hydroxy-6-(erythro-1,2,3-trihydroxypropyl) dihydropteridine triphosphate phosphohydrolase (alkaline optimum) | 3 H2O + 7,8-Dihydroneopterin 3'-triphosphate -> 3 Phosphate + 2 H+ + Dihydroneopterin | cytosol | 3.1.3.1 | AP009256_1_1597 or AP009256_1_401 | -
rxn02504_c0: 2-amino-4-hydroxy-6-(D-erythro-1,2,3-trihydroxypropyl)-7,8-dihydropteridine glycolaldehyde-lyase | Dihydroneopterin -> Glycolaldehyde + 6-hydroxymethyl dihydropterin | cytosol | 4.1.2.25 | - | -
rxn02200_c0: 2-amino-4-hydroxy-6-hydroxymethyl-7,8-dihydropteridine:4-aminobenzoate 2-amino-4-hydroxydihydropteridine-6-methenyltransferase | ABEE + 6-hydroxymethyl dihydropterin -> H2O + Dihydropteroate | cytosol | 2.5.1.15 | AP009256_1_422 | -
rxn01603_c0: 7,8-dihydropteroate:L-glutamate ligase (ADP-forming) | ATP + L-Glutamate + Dihydropteroate -> Phosphate + H+ + ADP + Dihydrofolate | cytosol | 6.3.2.12 | AP009256_1_1130 | -
rxn00684_c0: 5,6,7,8-Tetrahydrofolate:NAD+ oxidoreductase | NAD + Tetrahydrofolate <-> H+ + NADH + Dihydrofolate | cytosol | 1.5.1.3 | AP009256_1_400 | -
rxn00686_c0: 5,6,7,8-Tetrahydrofolate:NADP+ oxidoreductase | NADP + Tetrahydrofolate <-> H+ + NADPH + Dihydrofolate | cytosol | 1.5.1.3 | AP009256_1_400 | -
rxn01601_c0: Dihydrofolate:NAD+ oxidoreductase | NAD + Dihydrofolate <-> H+ + NADH + Folate | cytosol | 1.5.1.3 | AP009256_1_400 | -
rxn01602_c0: Dihydrofolate:NADP+ oxidoreductase | H+ + NADPH + Folate -> NADP + Dihydrofolate | cytosol | 1.5.1.3 | AP009256_1_400 | -
rxn12649_c0: 5,6,7,8-tetrahydrofolate:NADP+ oxidoreductase | 2 H+ + 2 NADPH + Folate -> 2 NADP + Tetrahydrofolate | cytosol | 1.5.1.3 | AP009256_1_400 | -
rxn14120_c0: 5,6,7,8-Tetrahydrofolate:NAD+ oxidoreductase | 2 H+ + 2 NADH + Folate -> 2 NAD + Tetrahydrofolate | cytosol | 1.5.1.3 | AP009256_1_400 | -
rxn00302_c0: GTP 8,9-hydrolase | H2O + GTP -> H+ + Formamidopyrimidine nucleoside triphosphate | cytosol | 3.5.4.16 | AP009256_1_421 | -
rxn00743_c0: Glycerone phosphate phosphohydrolase (alkaline optimum) | H2O + Glycerone-phosphate -> Phosphate + Glycerone | cytosol | 3.1.3.1 | AP009256_1_1597 or AP009256_1_401 | -
rxn01210_c0: 10-Formyltetrahydrofolate:L-glutamate ligase (ADP-forming) | ATP + L-Glutamate + 10-Formyltetrahydrofolate -> Phosphate + H+ + ADP + 10-Formyl-THF-L-glutamate | cytosol | 6.3.2.12 | AP009256_1_1130 | -
rxn01539_c0: thiamin monophosphate phosphohydrolase | H2O + Thiamine phosphate -> Phosphate + Thiamin | cytosol | 3.1.3.1 | AP009256_1_1597 or AP009256_1_401 | -
rxn02166_c0: 4-Nitrophenyl phosphate phosphohydrolase | H2O + 4-Nitrophenyl phosphate -> Phosphate + PNP | cytosol | 3.1.3.1 | AP009256_1_1597 or AP009256_1_401 | -
rxn02201_c0: 2-amino-4-hydroxy-6-hydroxymethyl-7,8-dihydropteridine-diphosphate:4-aminobenzoate 2-amino-4-hydroxydihydropteridine-6-methenyltransferase | ABEE + 2-Amino-4-hydroxy-6-hydroxymethyl-7-8-dihydropteridinediphosphate -> PPi + H+ + Dihydropteroate | cytosol | 2.5.1.15 | AP009256_1_422 | -
rxn25123_c0: alkaline phosphatase | H2O + ethylphosphate -> Phosphate + Ethanol | cytosol | 3.1.3.1 | AP009256_1_1597 or AP009256_1_401 | -

Genes: AP009256_1_421, AP009256_1_400, AP009256_1_1597, AP009256_1_401, AP009256_1_1130, AP009256_1_422